One subsystem of Faecalibacterium_0 (cgj-tang/MAMBO_MCMC_run), a genome-scale metabolic model of an organism or community that the file does not name: 7 reactions and 7 genes.
The model file names no subsystems; reactions are grouped by the subsystem or pathway that their identifiers have in BiGG, VMH, KEGG or MetaCyc, so a group may be only a fragment of its pathway.

- D-Galacturonate ⇌ D-Tagaturonate in the cytosol_0. D-Galacturonate ketol-isomerase (EC 5.3.1.12), encoded by kb|g.1372.peg.2071.
- NAD + D-Altronate ⇌ NADH + H+ + D-Tagaturonate in the cytosol_0. D-Altronate:NAD+ 3-oxidoreductase (EC 1.1.1.58), encoded by kb|g.1372.peg.2396.
- D-Altronate → H2O + 2-keto-3-deoxygluconate in the cytosol_0. D-Altronate hydro-lyase (EC 4.2.1.7), encoded by kb|g.1372.peg.2265.
- D-Mannonate → H2O + 2-keto-3-deoxygluconate in the cytosol_0. D-mannonate hydro-lyase (EC 4.2.1.8), encoded by kb|g.1372.peg.2304.
- NAD + D-Mannonate ⇌ NADH + H+ + D-Fructuronate in the cytosol_0. D-Mannonate:NAD+ 5-oxidoreductase (EC 1.1.1.57), encoded by (kb|g.1372.peg.877) or (kb|g.1372.peg.2688).
- Glucuronate ⇌ D-Fructuronate in the cytosol_0. D-Glucuronate ketol-isomerase (EC 5.3.1.12), encoded by kb|g.1372.peg.2071.
- UTP + Glucose-1-phosphate ⇌ PPi + UDP-glucose in the cytosol_0. UTP:alpha-D-glucose-1-phosphate uridylyltransferase (EC 2.7.7.9), encoded by kb|g.1372.peg.2432.

Genes: kb|g.1372.peg.2071, kb|g.1372.peg.2265, kb|g.1372.peg.2304, kb|g.1372.peg.877, kb|g.1372.peg.2688, kb|g.1372.peg.2396, kb|g.1372.peg.2432

Subsystem: Pentose and glucuronate interconversions